Sulfur cycle - Arthrobacter sp. PGP41
KEGG pathway arth01320
Organism: Arthrobacter sp. PGP41 (Prokaryotes > Bacteria > Actinomycetota > Arthrobacter)
Genes are placed on KEGG's reference pathway by orthology. The organism may not use every step.
Class: Pathway map

Sulfur is one of the six most common chemical elements CHNOPS that constitute living organisms. This map shows a biogeochemical cycle of sulfur compounds and how different microorganisms are responsible for chemical transformations under different environments including atmospheric, hydrospheric and lithospheric environments. Details of chemical reactions and responsible enzymes are shown in map00920 for Sulfur metabolism. Here chemical transformations are represented by KEGG modules, including sulfur reduction from elemental sulfur to hydrogen sulfide by sulfur-reducing bacteria and archaea, sulfide oxidation from hydrogen sulfide to elemental sulfur by sulfur-oxidizing phototrophs, sulfur oxidataion from thiosulfate to sulfate by sulfur-oxidizing chemotrophs, dissimilatory sulfate reduction by sulfate-reducing bacteria and archaea, and assimilatory sulfate reduction by both prokaryotes and eukaryotes excluding animals.

Assimilatory sulfate reduction, sulfate => H2S (module M00176, partly present):
(1) Sulfate => Adenylyl sulfate. ATP + Sulfate <=> Diphosphate + Adenylyl sulfate (R00529, EC 2.7.7.4). Catalysed by sulfate adenylyltransferase subunit 1: C3B78_14860; sulfate adenylyltransferase subunit 2: C3B78_14865.
(2) Adenylyl sulfate => 3'-Phosphoadenylyl sulfate. Reaction R00509. No gene is listed for this step.
(3) 3'-Phosphoadenylyl sulfate => Sulfite. Thioredoxin + 3'-Phosphoadenylyl sulfate <=> Thioredoxin disulfide + Sulfite + Adenosine 3',5'-bisphosphate (R02021, EC 1.8.4.8). Catalysed by phosphoadenosine phosphosulfate reductase: C3B78_14870.
(4) Sulfite => Hydrogen sulfide. Hydrogen sulfide + 6 Oxidized ferredoxin + 3 H2O <=> Sulfite + 6 Reduced ferredoxin + 6 H+ (R00859, EC 1.8.7.1). Catalysed by sulfite reductase (ferredoxin): C3B78_14875.

Further reactions:
* Hydrogen sulfide => L-Cysteine. O-Acetyl-L-serine + Hydrogen sulfide <=> L-Cysteine + Acetate (R00897, EC 2.5.1.47). Catalysed by cysteine synthase: cysK (C3B78_11865).

Modules complete in this genome:
* Cysteine biosynthesis, serine => cysteine (M00021)
